Biosynthesis of amino acids - Listeria monocytogenes 10403S (serotype 1/2a)
KEGG pathway lmt01230
Organism: Listeria monocytogenes 10403S (serotype 1/2a) (Prokaryotes > Bacteria > Bacilli > Listeria)
Projected from a reference pathway through KEGG orthologs, so not all of it need apply to this organism.
Class: Pathway map

[Valine/isoleucine biosynthesis, pyruvate => valine / 2-oxobutanoate => isoleucine (module M00019, complete in this genome)]
Step 1: Pyruvate => (S)-2-Acetolactate. (S)-2-Acetolactate + CO2 <=> 2 Pyruvate (R00226, EC 2.2.1.6). Catalysed by acetolactate synthase I/II/III large subunit: LMRG_01132, LMRG_01154; acetolactate synthase I/III small subunit: LMRG_01133.
Step 2: (S)-2-Acetolactate <=> 3-Hydroxy-3-methyl-2-oxobutanoic acid (R05071, EC 1.1.1.86). Catalysed by ketol-acid reductoisomerase: LMRG_01134.
Step 3: 3-Hydroxy-3-methyl-2-oxobutanoic acid => (R)-2,3-Dihydroxy-3-methylbutanoate. (R)-2,3-Dihydroxy-3-methylbutanoate + NADP+ <=> 3-Hydroxy-3-methyl-2-oxobutanoic acid + NADPH + H+ (R04440, EC 1.1.1.86). Catalysed by ketol-acid reductoisomerase: LMRG_01134.
Alternative to steps 2-3: (S)-2-Acetolactate => (R)-2,3-Dihydroxy-3-methylbutanoate. (R)-2,3-Dihydroxy-3-methylbutanoate + NADP+ <=> (S)-2-Acetolactate + NADPH + H+ (R04439, EC 1.1.1.86). Catalysed by ketol-acid reductoisomerase: LMRG_01134.
Step 4: (R)-2,3-Dihydroxy-3-methylbutanoate => 3-Methyl-2-oxobutanoic acid. (R)-2,3-Dihydroxy-3-methylbutanoate <=> 3-Methyl-2-oxobutanoic acid + H2O (R04441, EC 4.2.1.9). Catalysed by dihydroxy-acid dehydratase: LMRG_01131.
Step 5: 3-Methyl-2-oxobutanoic acid <=> L-Valine. L-Valine + 2-Oxoglutarate <=> 3-Methyl-2-oxobutanoic acid + L-Glutamate (R01214, EC 2.6.1.42). Catalysed by branched-chain amino acid aminotransferase: LMRG_02078.
Step 6: New starting compound: 2-Oxobutanoate => (S)-2-Aceto-2-hydroxybutanoate. Pyruvate + 2-Oxobutanoate <=> (S)-2-Aceto-2-hydroxybutanoate + CO2 (R08648, EC 2.2.1.6). Catalysed by acetolactate synthase I/II/III large subunit: LMRG_01132, LMRG_01154; acetolactate synthase I/III small subunit: LMRG_01133.
Step 7: (S)-2-Aceto-2-hydroxybutanoate <=> (R)-3-Hydroxy-3-methyl-2-oxopentanoate (R05069, EC 1.1.1.86). Catalysed by ketol-acid reductoisomerase: LMRG_01134.
Step 8: (R)-3-Hydroxy-3-methyl-2-oxopentanoate => (R)-2,3-Dihydroxy-3-methylpentanoate. (R)-2,3-Dihydroxy-3-methylpentanoate + NADP+ <=> (R)-3-Hydroxy-3-methyl-2-oxopentanoate + NADPH + H+ (R05068, EC 1.1.1.86). Catalysed by ketol-acid reductoisomerase: LMRG_01134.
Step 9: (R)-2,3-Dihydroxy-3-methylpentanoate => (S)-3-Methyl-2-oxopentanoic acid. (R)-2,3-Dihydroxy-3-methylpentanoate <=> (S)-3-Methyl-2-oxopentanoic acid + H2O (R05070, EC 4.2.1.9). Catalysed by dihydroxy-acid dehydratase: LMRG_01131.
Step 10: (S)-3-Methyl-2-oxopentanoic acid <=> L-Isoleucine. L-Isoleucine + 2-Oxoglutarate <=> (S)-3-Methyl-2-oxopentanoic acid + L-Glutamate (R02199, EC 2.6.1.42). Catalysed by branched-chain amino acid aminotransferase: LMRG_02078.

[Lysine biosynthesis, acetyl-DAP pathway, aspartate => lysine (module M00525, complete in this genome)]
Step 1: L-Aspartate => 4-Phospho-L-aspartate. ATP + L-Aspartate <=> ADP + 4-Phospho-L-aspartate (R00480, EC 2.7.2.4). Catalysed by aspartate kinase: LMRG_00681, LMRG_00888, LMRG_02719.
Step 2: 4-Phospho-L-aspartate => L-Aspartate 4-semialdehyde. L-Aspartate 4-semialdehyde + Orthophosphate + NADP+ <=> 4-Phospho-L-aspartate + NADPH + H+ (R02291, EC 1.2.1.11). Catalysed by aspartate-semialdehyde dehydrogenase: LMRG_00889.
Step 3: L-Aspartate 4-semialdehyde => (2S,4S)-4-Hydroxy-2,3,4,5-tetrahydrodipicolinate. L-Aspartate 4-semialdehyde + Pyruvate <=> (2S,4S)-4-Hydroxy-2,3,4,5-tetrahydrodipicolinate + H2O (R10147, EC 4.3.3.7). Catalysed by 4-hydroxy-tetrahydrodipicolinate synthase: LMRG_00887.
Step 4: (2S,4S)-4-Hydroxy-2,3,4,5-tetrahydrodipicolinate => 2,3,4,5-Tetrahydrodipicolinate. 2,3,4,5-Tetrahydrodipicolinate + NAD+ + H2O <=> (2S,4S)-4-Hydroxy-2,3,4,5-tetrahydrodipicolinate + NADH + H+ (R04198, EC 1.17.1.8). Catalysed by 4-hydroxy-tetrahydrodipicolinate reductase: LMRG_01054. Alternatively: 2,3,4,5-Tetrahydrodipicolinate + NADP+ + H2O <=> (2S,4S)-4-Hydroxy-2,3,4,5-tetrahydrodipicolinate + NADPH + H+ (R04199, EC 1.17.1.8). Catalysed by 4-hydroxy-tetrahydrodipicolinate reductase: LMRG_01054.
Step 5: 2,3,4,5-Tetrahydrodipicolinate => N-Acetyl-L-2-amino-6-oxopimelate. 2,3,4,5-Tetrahydrodipicolinate + Acetyl-CoA + H2O <=> N-Acetyl-L-2-amino-6-oxopimelate + CoA (R04364, EC 2.3.1.89). Catalysed by tetrahydrodipicolinate N-acetyltransferase: LMRG_02111.
Step 6: N-Acetyl-L-2-amino-6-oxopimelate => N6-Acetyl-LL-2,6-diaminoheptanedioate. N6-Acetyl-LL-2,6-diaminoheptanedioate + 2-Oxoglutarate <=> N-Acetyl-L-2-amino-6-oxopimelate + L-Glutamate (R04467, EC 2.6.1.-). Catalysed by aminotransferase: LMRG_02106.
Step 7: N6-Acetyl-LL-2,6-diaminoheptanedioate => LL-2,6-Diaminoheptanedioate. N6-Acetyl-LL-2,6-diaminoheptanedioate + H2O <=> Acetate + LL-2,6-Diaminoheptanedioate (R02733, EC 3.5.1.47). Catalysed by N-acetyldiaminopimelate deacetylase: LMRG_02112.
Step 8: LL-2,6-Diaminoheptanedioate <=> meso-2,6-Diaminoheptanedioate (R02735, EC 5.1.1.7). Catalysed by diaminopimelate epimerase: LMRG_01167.
Step 9: meso-2,6-Diaminoheptanedioate => L-Lysine. meso-2,6-Diaminoheptanedioate <=> L-Lysine + CO2 (R00451, EC 4.1.1.20). Catalysed by diaminopimelate decarboxylase: LMRG_01099.

[Methionine biosynthesis, aspartate => homoserine => methionine (module M00017, complete in this genome)]
Step 1: L-Aspartate => 4-Phospho-L-aspartate. Reaction R00480 (LMRG_00681, LMRG_00888, LMRG_02719), as in step 1 of module M00525.
Step 2: 4-Phospho-L-aspartate => L-Aspartate 4-semialdehyde. Reaction R02291 (LMRG_00889), as in step 2 of module M00525.
Step 3: L-Aspartate 4-semialdehyde => L-Homoserine. L-Homoserine + NAD+ <=> L-Aspartate 4-semialdehyde + NADH + H+ (R01773, EC 1.1.1.3). Catalysed by homoserine dehydrogenase: LMRG_01700. Alternatively: L-Homoserine + NADP+ <=> L-Aspartate 4-semialdehyde + NADPH + H+ (R01775, EC 1.1.1.3). Catalysed by homoserine dehydrogenase: LMRG_01700.
Step 4: L-Homoserine => O-Succinyl-L-homoserine. Succinyl-CoA + L-Homoserine <=> CoA + O-Succinyl-L-homoserine (R01777, EC 2.3.1.46). Catalysed by homoserine O-acetyltransferase/O-succinyltransferase: LMRG_00276.
Step 5: O-Succinyl-L-homoserine => L-Cystathionine. O-Succinyl-L-homoserine + L-Cysteine <=> L-Cystathionine + Succinate (R03260, EC 2.5.1.48). Catalysed by cystathionine gamma-synthase: LMRG_01287.
Step 6: From the product of step 3: L-Homoserine => O-Phospho-L-homoserine. ATP + L-Homoserine <=> ADP + O-Phospho-L-homoserine (R01771, EC 2.7.1.39). Catalysed by homoserine kinase: LMRG_01702.
Step 7: O-Phospho-L-homoserine => L-Cystathionine. Reaction R13363. No gene is listed for this step.
Step 8: L-Cystathionine => L-Homocysteine. L-Cystathionine + H2O <=> L-Homocysteine + Ammonia + Pyruvate (R01286, EC 4.4.1.13). Catalysed by cysteine-S-conjugate beta-lyase: LMRG_01288; cysteine-S-conjugate beta-lyase: LMRG_02715.
Step 9: L-Homocysteine => L-Methionine. 5-Methyltetrahydrofolate + L-Homocysteine <=> Tetrahydrofolate + L-Methionine (R00946, EC 2.1.1.13). Catalysed by methionine synthase / methylenetetrahydrofolate reductase (NADH): LMRG_01289. Alternatively: 5-Methyltetrahydropteroyltri-L-glutamate + L-Homocysteine <=> Tetrahydropteroyltri-L-glutamate + L-Methionine (R04405, EC 2.1.1.14). Catalysed by 5-methyltetrahydropteroyltriglutamate--homocysteine methyltransferase: LMRG_01286.

[Histidine biosynthesis, PRPP => histidine (module M00026, complete in this genome)]
Step 1: 5-Phospho-alpha-D-ribose 1-diphosphate => 1-(5-Phospho-D-ribosyl)-ATP. 1-(5-Phospho-D-ribosyl)-ATP + Diphosphate <=> ATP + 5-Phospho-alpha-D-ribose 1-diphosphate (R01071, EC 2.4.2.17). Catalysed by ATP phosphoribosyltransferase: LMRG_00250; ATP phosphoribosyltransferase regulatory subunit: LMRG_00251.
Step 2: 1-(5-Phospho-D-ribosyl)-ATP => Phosphoribosyl-AMP. 1-(5-Phospho-D-ribosyl)-ATP + H2O <=> Phosphoribosyl-AMP + Diphosphate (R04035, EC 3.6.1.31). Catalysed by phosphoribosyl-ATP pyrophosphohydrolase: LMRG_00243.
Step 3: Phosphoribosyl-AMP => 5-(5-Phospho-D-ribosylaminoformimino)-1-(5-phosphoribosyl)-imidazole-4-carboxamide. Phosphoribosyl-AMP + H2O <=> 5-(5-Phospho-D-ribosylaminoformimino)-1-(5-phosphoribosyl)-imidazole-4-carboxamide (R04037, EC 3.5.4.19). Catalysed by phosphoribosyl-AMP cyclohydrolase: LMRG_00244.
Step 4: 5-(5-Phospho-D-ribosylaminoformimino)-1-(5-phosphoribosyl)-imidazole-4-carboxamide <=> N-(5'-Phospho-D-1'-ribulosylformimino)-5-amino-1-(5''-phospho-D-ribosyl)-4-imidazolecarboxamide (R04640, EC 5.3.1.16). Catalysed by phosphoribosylformimino-5-aminoimidazole carboxamide ribotide isomerase: LMRG_00246.
Step 5: N-(5'-Phospho-D-1'-ribulosylformimino)-5-amino-1-(5''-phospho-D-ribosyl)-4-imidazolecarboxamide => D-erythro-1-(Imidazol-4-yl)glycerol 3-phosphate. N-(5'-Phospho-D-1'-ribulosylformimino)-5-amino-1-(5''-phospho-D-ribosyl)-4-imidazolecarboxamide + L-Glutamine <=> D-erythro-1-(Imidazol-4-yl)glycerol 3-phosphate + 1-(5'-Phosphoribosyl)-5-amino-4-imidazolecarboxamide + L-Glutamate (R04558, EC 4.3.2.10). Catalysed by imidazole glycerol-phosphate synthase subunit HisF: LMRG_00245; imidazole glycerol-phosphate synthase subunit HisH: LMRG_00247.
Step 6: D-erythro-1-(Imidazol-4-yl)glycerol 3-phosphate => 3-(Imidazol-4-yl)-2-oxopropyl phosphate. D-erythro-1-(Imidazol-4-yl)glycerol 3-phosphate <=> 3-(Imidazol-4-yl)-2-oxopropyl phosphate + H2O (R03457, EC 4.2.1.19). Catalysed by imidazoleglycerol-phosphate dehydratase: LMRG_00248.
Step 7: 3-(Imidazol-4-yl)-2-oxopropyl phosphate => L-Histidinol phosphate. L-Histidinol phosphate + 2-Oxoglutarate <=> 3-(Imidazol-4-yl)-2-oxopropyl phosphate + L-Glutamate (R03243, EC 2.6.1.9). Catalysed by histidinol-phosphate aminotransferase: LMRG_01072.
Step 8: L-Histidinol phosphate => L-Histidinol. L-Histidinol phosphate + H2O <=> L-Histidinol + Orthophosphate (R03013, EC 3.1.3.15). Catalysed by histidinol-phosphatase (PHP family): LMRG_00252.
Step 9: L-Histidinol => L-Histidinal. L-Histidinol + NAD+ <=> L-Histidinal + NADH + H+ (R03012, EC 1.1.1.23). Catalysed by histidinol dehydrogenase: LMRG_00249.
Step 10: L-Histidinal => L-Histidine. L-Histidinal + H2O + NAD+ <=> L-Histidine + NADH + H+ (R01163, EC 1.1.1.23). Catalysed by histidinol dehydrogenase: LMRG_00249.

[Shikimate pathway, phosphoenolpyruvate + erythrose-4P => chorismate (module M00022, complete in this genome)]
Step 1: Phosphoenolpyruvate + D-Erythrose 4-phosphate => 2-Dehydro-3-deoxy-D-arabino-heptonate 7-phosphate. Phosphoenolpyruvate + D-Erythrose 4-phosphate + H2O <=> 2-Dehydro-3-deoxy-D-arabino-heptonate 7-phosphate + Orthophosphate (R01826, EC 2.5.1.54). Catalysed by 3-deoxy-7-phosphoheptulonate synthase / chorismate mutase: LMRG_01367.
Step 2: 2-Dehydro-3-deoxy-D-arabino-heptonate 7-phosphate => 3-Dehydroquinate. 2-Dehydro-3-deoxy-D-arabino-heptonate 7-phosphate <=> 3-Dehydroquinate + Orthophosphate (R03083, EC 4.2.3.4). Catalysed by 3-dehydroquinate synthase: LMRG_01074.
Step 3: 3-Dehydroquinate => 3-Dehydroshikimate. 3-Dehydroquinate <=> 3-Dehydroshikimate + H2O (R03084, EC 4.2.1.10). Catalysed by 3-dehydroquinate dehydratase I: LMRG_00172.
Step 4: 3-Dehydroshikimate => Shikimate. Shikimate + NADP+ <=> 3-Dehydroshikimate + NADPH + H+ (R02413, EC 1.1.1.25). Catalysed by shikimate dehydrogenase: LMRG_00943.
Step 5: Shikimate => Shikimate 3-phosphate. ATP + Shikimate <=> ADP + Shikimate 3-phosphate (R02412, EC 2.7.1.71). Catalysed by shikimate kinase: LMRG_02522.
Step 6: Shikimate 3-phosphate => 5-O-(1-Carboxyvinyl)-3-phosphoshikimate. Phosphoenolpyruvate + Shikimate 3-phosphate <=> Orthophosphate + 5-O-(1-Carboxyvinyl)-3-phosphoshikimate (R03460, EC 2.5.1.19). Catalysed by 3-phosphoshikimate 1-carboxyvinyltransferase: LMRG_01070.
Step 7: 5-O-(1-Carboxyvinyl)-3-phosphoshikimate => Chorismate. 5-O-(1-Carboxyvinyl)-3-phosphoshikimate <=> Chorismate + Orthophosphate (R01714, EC 4.2.3.5). Catalysed by chorismate synthase: LMRG_01075.

[Tryptophan biosynthesis, chorismate => tryptophan (module M00023, complete in this genome)]
Step 1: Chorismate => Anthranilate. Chorismate + Ammonia <=> Anthranilate + Pyruvate + H2O (R00985, EC 4.1.3.27). Catalysed by anthranilate synthase component I: LMRG_01333; anthranilate synthase component II: LMRG_01334, LMRG_01947. Alternatively: Chorismate + L-Glutamine <=> Anthranilate + Pyruvate + L-Glutamate (R00986, EC 4.1.3.27). Catalysed by anthranilate synthase component I: LMRG_01333; anthranilate synthase component II: LMRG_01334, LMRG_01947.
Step 2: Anthranilate => N-(5-Phospho-D-ribosyl)anthranilate. N-(5-Phospho-D-ribosyl)anthranilate + Diphosphate <=> Anthranilate + 5-Phospho-alpha-D-ribose 1-diphosphate (R01073, EC 2.4.2.18). Catalysed by anthranilate phosphoribosyltransferase: LMRG_01335.
Step 3: N-(5-Phospho-D-ribosyl)anthranilate <=> 1-(2-Carboxyphenylamino)-1-deoxy-D-ribulose 5-phosphate (R03509, EC 5.3.1.24). Catalysed by phosphoribosylanthranilate isomerase: LMRG_01337.
Step 4: 1-(2-Carboxyphenylamino)-1-deoxy-D-ribulose 5-phosphate => Indoleglycerol phosphate. 1-(2-Carboxyphenylamino)-1-deoxy-D-ribulose 5-phosphate <=> Indoleglycerol phosphate + CO2 + H2O (R03508, EC 4.1.1.48). Catalysed by indole-3-glycerol phosphate synthase: LMRG_01336.
Step 5: Indoleglycerol phosphate => L-Tryptophan. L-Serine + Indoleglycerol phosphate <=> L-Tryptophan + D-Glyceraldehyde 3-phosphate + H2O (R02722, EC 4.2.1.20). Catalysed by tryptophan synthase alpha chain: LMRG_01339; tryptophan synthase beta chain: LMRG_01338.

[Glycolysis, core module involving three-carbon compounds (module M00002, complete in this genome)]
Step 1: Glycerone phosphate <=> D-Glyceraldehyde 3-phosphate. D-Glyceraldehyde 3-phosphate <=> Glycerone phosphate (R01015, EC 5.3.1.1). Catalysed by triosephosphate isomerase (TIM): LMRG_00037, LMRG_01791.
Step 2: D-Glyceraldehyde 3-phosphate <=> 3-Phospho-D-glyceroyl phosphate. D-Glyceraldehyde 3-phosphate + Orthophosphate + NAD+ <=> 3-Phospho-D-glyceroyl phosphate + NADH + H+ (R01061, EC 1.2.1.12). Catalysed by glyceraldehyde 3-phosphate dehydrogenase (phosphorylating): LMRG_01789.
Step 3: 3-Phospho-D-glyceroyl phosphate <=> 3-Phospho-D-glycerate. ATP + 3-Phospho-D-glycerate <=> ADP + 3-Phospho-D-glyceroyl phosphate (R01512, EC 2.7.2.3). Catalysed by phosphoglycerate kinase: LMRG_01790.
Step 4: 3-Phospho-D-glycerate <=> 2-Phospho-D-glycerate. 2-Phospho-D-glycerate <=> 3-Phospho-D-glycerate (R01518, EC 5.4.2.11, 5.4.2.12). Catalysed by 2,3-bisphosphoglycerate-dependent phosphoglycerate mutase: LMRG_01627; 2,3-bisphosphoglycerate-independent phosphoglycerate mutase: LMRG_01792.
Step 5: 2-Phospho-D-glycerate <=> Phosphoenolpyruvate. 2-Phospho-D-glycerate <=> Phosphoenolpyruvate + H2O (R00658, EC 4.2.1.11). Catalysed by enolase 1/2/3: LMRG_01793.
Step 6: Phosphoenolpyruvate => Pyruvate. ATP + Pyruvate <=> ADP + Phosphoenolpyruvate (R00200, EC 2.7.1.40). Catalysed by pyruvate kinase: LMRG_01397.

[Ornithine biosynthesis, glutamate => ornithine (module M00028, complete in this genome)]
Step 1: L-Glutamate => N-Acetyl-L-glutamate. Acetyl-CoA + L-Glutamate <=> CoA + N-Acetyl-L-glutamate (R00259, EC 2.3.1.1). Catalysed by glutamate N-acetyltransferase / amino-acid N-acetyltransferase: LMRG_01377.
Step 2: N-Acetyl-L-glutamate => N-Acetyl-L-glutamate 5-phosphate. ATP + N-Acetyl-L-glutamate <=> ADP + N-Acetyl-L-glutamate 5-phosphate (R02649, EC 2.7.2.8). Catalysed by acetylglutamate kinase: LMRG_01378.
Step 3: N-Acetyl-L-glutamate 5-phosphate => N-Acetyl-L-glutamate 5-semialdehyde. N-Acetyl-L-glutamate 5-semialdehyde + Orthophosphate + NADP+ <=> N-Acetyl-L-glutamate 5-phosphate + NADPH + H+ (R03443, EC 1.2.1.38). Catalysed by N-acetyl-gamma-glutamyl-phosphate reductase: LMRG_01376.
Step 4: N-Acetyl-L-glutamate 5-semialdehyde => N-Acetylornithine. N-Acetylornithine + 2-Oxoglutarate <=> N-Acetyl-L-glutamate 5-semialdehyde + L-Glutamate (R02283, EC 2.6.1.11). Catalysed by acetylornithine/N-succinyldiaminopimelate aminotransferase: LMRG_01379.
Step 5: N-Acetylornithine => L-Ornithine. N-Acetylornithine + L-Glutamate <=> L-Ornithine + N-Acetyl-L-glutamate (R02282, EC 2.3.1.35). Catalysed by glutamate N-acetyltransferase / amino-acid N-acetyltransferase: LMRG_01377.

[Pentose phosphate pathway, non-oxidative phase, fructose-6P => ribose-5P (module M00007, complete in this genome)]
Step 1: D-Fructose 6-phosphate + D-Glyceraldehyde 3-phosphate <=> D-Erythrose 4-phosphate + D-Xylulose 5-phosphate (R01067, EC 2.2.1.1). Catalysed by transketolase: LMRG_00033, LMRG_00493, LMRG_00494, LMRG_00755, LMRG_02205.
Step 2: D-Erythrose 4-phosphate + D-Fructose 6-phosphate <=> Sedoheptulose 7-phosphate + D-Glyceraldehyde 3-phosphate. Sedoheptulose 7-phosphate + D-Glyceraldehyde 3-phosphate <=> D-Erythrose 4-phosphate + D-Fructose 6-phosphate (R08575, EC 2.2.1.2). Catalysed by transaldolase: LMRG_00034, LMRG_01953.
Step 3: Sedoheptulose 7-phosphate + D-Glyceraldehyde 3-phosphate <=> D-Ribose 5-phosphate + D-Xylulose 5-phosphate (R01641, EC 2.2.1.1). Catalysed by transketolase: LMRG_00033, LMRG_00493, LMRG_00494, LMRG_00755, LMRG_02205.
Step 4: D-Xylulose 5-phosphate <=> D-Ribulose 5-phosphate. D-Ribulose 5-phosphate <=> D-Xylulose 5-phosphate (R01529, EC 5.1.3.1). Catalysed by ribulose-phosphate 3-epimerase: LMRG_00180, LMRG_00186, LMRG_00423, LMRG_00965, LMRG_02204, LMRG_02206.
Step 5: D-Ribulose 5-phosphate <=> D-Ribose 5-phosphate. D-Ribose 5-phosphate <=> D-Ribulose 5-phosphate (R01056, EC 5.3.1.6). Catalysed by ribose 5-phosphate isomerase A: LMRG_02075; ribose 5-phosphate isomerase B: LMRG_00036, LMRG_00179, LMRG_00424, LMRG_02207, LMRG_02219.

[Citrate cycle, first carbon oxidation, oxaloacetate => 2-oxoglutarate (module M00010, complete in this genome)]
Step 1: Oxaloacetate + Acetyl-CoA => Citrate. Citrate + CoA <=> Acetyl-CoA + H2O + Oxaloacetate (R00351, EC 2.3.3.1). Catalysed by citrate synthase: LMRG_01400.
Step 2: Citrate => Isocitrate. Citrate <=> cis-Aconitate + H2O (R01325, EC 4.2.1.3). Catalysed by aconitate hydratase: LMRG_01325. Then: Isocitrate <=> cis-Aconitate + H2O (R01900, EC 4.2.1.3). Catalysed by aconitate hydratase: LMRG_01325. Alternatively: Citrate <=> Isocitrate (R01324, EC 4.2.1.3). Catalysed by aconitate hydratase: LMRG_01325.
Step 3: Isocitrate => 2-Oxoglutarate. Isocitrate + NADP+ <=> Oxalosuccinate + NADPH + H+ (R01899, EC 1.1.1.42). Catalysed by isocitrate dehydrogenase: LMRG_01401. Then: Oxalosuccinate <=> 2-Oxoglutarate + CO2 (R00268, EC 1.1.1.42). Catalysed by isocitrate dehydrogenase: LMRG_01401. Alternatively: Isocitrate + NADP+ <=> 2-Oxoglutarate + CO2 + NADPH + H+ (R00267, EC 1.1.1.42). Catalysed by isocitrate dehydrogenase: LMRG_01401.

[Proline biosynthesis, glutamate => proline (module M00015, complete in this genome)]
Step 1: L-Glutamate => L-Glutamyl 5-phosphate. ATP + L-Glutamate <=> ADP + L-Glutamyl 5-phosphate (R00239, EC 2.7.2.11). Catalysed by glutamate 5-kinase: LMRG_00709.
Step 2: L-Glutamyl 5-phosphate => L-Glutamate 5-semialdehyde. L-Glutamate 5-semialdehyde + Orthophosphate + NADP+ <=> L-Glutamyl 5-phosphate + NADPH + H+ (R03313, EC 1.2.1.41). Catalysed by glutamate-5-semialdehyde dehydrogenase: LMRG_00708.
Step 3: L-Glutamate 5-semialdehyde => (S)-1-Pyrroline-5-carboxylate. L-Glutamate 5-semialdehyde <=> (S)-1-Pyrroline-5-carboxylate + H2O (R03314). Non-enzymatic.
Step 4: (S)-1-Pyrroline-5-carboxylate => L-Proline. L-Proline + NADP+ <=> (S)-1-Pyrroline-5-carboxylate + NADPH + H+ (R01251, EC 1.5.1.2). Catalysed by pyrroline-5-carboxylate reductase: LMRG_00089, LMRG_00839.

[Arginine biosynthesis, ornithine => arginine (module M00844, complete in this genome)]
Step 1: Carbamoyl phosphate + L-Ornithine => L-Citrulline. Carbamoyl phosphate + L-Ornithine <=> Orthophosphate + L-Citrulline (R01398, EC 2.1.3.3). Catalysed by ornithine carbamoyltransferase: LMRG_01380.
Step 2: L-Citrulline + L-Aspartate => N-(L-Arginino)succinate. ATP + L-Citrulline + L-Aspartate <=> AMP + Diphosphate + N-(L-Arginino)succinate (R01954, EC 6.3.4.5). Catalysed by argininosuccinate synthase: LMRG_01241.
Step 3: N-(L-Arginino)succinate => L-Arginine + Fumarate. N-(L-Arginino)succinate <=> Fumarate + L-Arginine (R01086, EC 4.3.2.1). Catalysed by argininosuccinate lyase: LMRG_01242.

[Cysteine biosynthesis, serine => cysteine (module M00021, complete in this genome)]
Step 1: L-Serine => O-Acetyl-L-serine. L-Serine + Acetyl-CoA <=> O-Acetyl-L-serine + CoA (R00586, EC 2.3.1.30). Catalysed by serine O-acetyltransferase: LMRG_02938.
Step 2: O-Acetyl-L-serine + Hydrogen sulfide => L-Cysteine. O-Acetyl-L-serine + Hydrogen sulfide <=> L-Cysteine + Acetate (R00897, EC 2.5.1.47). Catalysed by cysteine synthase: LMRG_02645.

[Lysine biosynthesis, succinyl-DAP pathway, aspartate => lysine (module M00016, partly present)]
Step 1: L-Aspartate => 4-Phospho-L-aspartate. Reaction R00480 (LMRG_00681, LMRG_00888, LMRG_02719), as in step 1 of module M00525.
Step 2: 4-Phospho-L-aspartate => L-Aspartate 4-semialdehyde. Reaction R02291 (LMRG_00889), as in step 2 of module M00525.
Step 3: L-Aspartate 4-semialdehyde => (2S,4S)-4-Hydroxy-2,3,4,5-tetrahydrodipicolinate. Reaction R10147 (LMRG_00887), as in step 3 of module M00525.
Step 4: (2S,4S)-4-Hydroxy-2,3,4,5-tetrahydrodipicolinate => 2,3,4,5-Tetrahydrodipicolinate. Reaction R04198 (LMRG_01054), as in step 4 of module M00525. Alternatively: Reaction R04199 (LMRG_01054), as in step 4 of module M00525.
Step 5: 2,3,4,5-Tetrahydrodipicolinate => N-Succinyl-2-L-amino-6-oxoheptanedioate. Reaction R04365. No gene is listed for this step.
Step 6: N-Succinyl-2-L-amino-6-oxoheptanedioate => N-Succinyl-LL-2,6-diaminoheptanedioate. N-Succinyl-LL-2,6-diaminoheptanedioate + 2-Oxoglutarate <=> N-Succinyl-2-L-amino-6-oxoheptanedioate + L-Glutamate (R04475, EC 2.6.1.17). Catalysed by acetylornithine/N-succinyldiaminopimelate aminotransferase: LMRG_01379.
Step 7: N-Succinyl-LL-2,6-diaminoheptanedioate => LL-2,6-Diaminoheptanedioate. N-Succinyl-LL-2,6-diaminoheptanedioate + H2O <=> Succinate + LL-2,6-Diaminoheptanedioate (R02734, EC 3.5.1.18). Catalysed by succinyl-diaminopimelate desuccinylase: LMRG_01346, LMRG_02611.
Step 8: LL-2,6-Diaminoheptanedioate => meso-2,6-Diaminoheptanedioate. Reaction R02735 (LMRG_01167), as in step 8 of module M00525.
Step 9: meso-2,6-Diaminoheptanedioate => L-Lysine. Reaction R00451 (LMRG_01099), as in step 9 of module M00525.

[Phenylalanine biosynthesis, chorismate => phenylpyruvate => phenylalanine (module M00024, partly present)]
Step 1: Chorismate <=> Prephenate (R01715, EC 5.4.99.5). Catalysed by chorismate mutase: LMRG_01073; 3-deoxy-7-phosphoheptulonate synthase / chorismate mutase: LMRG_01367.
Step 2: Prephenate => Phenylpyruvate. Prephenate <=> Phenylpyruvate + H2O + CO2 (R01373, EC 4.2.1.51). Catalysed by prephenate dehydratase: LMRG_01434.
Step 3: Phenylpyruvate => L-Phenylalanine. L-Phenylalanine + 2-Oxoglutarate <=> Phenylpyruvate + L-Glutamate (R00694, EC 2.6.1.1, 2.6.1.9). Catalysed by aspartate aminotransferase: LMRG_01044; histidinol-phosphate aminotransferase: LMRG_01072.

[Tyrosine biosynthesis, chorismate => HPP => tyrosine (module M00025, partly present)]
Step 1: Chorismate => Prephenate. Reaction R01715 (LMRG_01073, LMRG_01367), as in step 1 of module M00024.
Step 2: Prephenate => 3-(4-Hydroxyphenyl)pyruvate. Prephenate + NAD+ <=> 3-(4-Hydroxyphenyl)pyruvate + CO2 + NADH + H+ (R01728, EC 1.3.1.12). Catalysed by prephenate dehydrogenase: LMRG_01071.
Step 3: 3-(4-Hydroxyphenyl)pyruvate => L-Tyrosine. L-Tyrosine + 2-Oxoglutarate <=> 3-(4-Hydroxyphenyl)pyruvate + L-Glutamate (R00734, EC 2.6.1.1, 2.6.1.9). Catalysed by aspartate aminotransferase: LMRG_01044; histidinol-phosphate aminotransferase: LMRG_01072.

[Isoleucine biosynthesis, pyruvate => 2-oxobutanoate (module M00535, partly present)]
Step 1: Pyruvate => (R)-2-Methylmalate. Reaction R07399. No gene is listed for this step.
Step 2: (R)-2-Methylmalate => 2-Methylmaleate. (R)-2-Methylmalate <=> 2-Methylmaleate + H2O (R03896, EC 4.2.1.35). Catalysed by 3-isopropylmalate/(R)-2-methylmalate dehydratase large subunit: LMRG_01137; 3-isopropylmalate/(R)-2-methylmalate dehydratase small subunit: LMRG_01138.
Step 3: 2-Methylmaleate => D-erythro-3-Methylmalate. 2-Methylmaleate + H2O <=> D-erythro-3-Methylmalate (R03898, EC 4.2.1.35). Catalysed by 3-isopropylmalate/(R)-2-methylmalate dehydratase large subunit: LMRG_01137; 3-isopropylmalate/(R)-2-methylmalate dehydratase small subunit: LMRG_01138.
Step 4: D-erythro-3-Methylmalate => 2-Oxobutanoate. 2-Oxobutanoate + CO2 + NADH + H+ <=> D-erythro-3-Methylmalate + NAD+ (R00994, EC 1.1.1.85). Catalysed by 3-isopropylmalate dehydrogenase: LMRG_01136.

[Cysteine biosynthesis, methionine => cysteine (module M00609, partly present)]
Step 1: L-Methionine => S-Adenosyl-L-methionine. Orthophosphate + Diphosphate + S-Adenosyl-L-methionine <=> ATP + L-Methionine + H2O (R00177, EC 2.5.1.6). Catalysed by S-adenosylmethionine synthetase: LMRG_01303.
Step 2: S-Adenosyl-L-methionine => S-Adenosyl-L-homocysteine. Reaction R10404. No gene is listed for this step.
Step 3: S-Adenosyl-L-homocysteine => S-Ribosyl-L-homocysteine. S-Adenosyl-L-homocysteine + H2O <=> S-Ribosyl-L-homocysteine + Adenine (R00194, EC 3.2.2.9). Catalysed by adenosylhomocysteine nucleosidase: LMRG_01476.
Step 4: S-Ribosyl-L-homocysteine => L-Homocysteine. S-Ribosyl-L-homocysteine <=> (S)-4,5-Dihydroxypentane-2,3-dione + L-Homocysteine (R01291, EC 4.4.1.21). Catalysed by S-ribosylhomocysteine lyase: LMRG_00738.
Step 5: L-Homocysteine => L-Cystathionine. Reaction R10305. No gene is listed for this step.
Step 6: L-Cystathionine => L-Cysteine. Reaction R01001. No gene is listed for this step.

[Serine biosynthesis, glycerate-3P => serine (module M00020, partly present)]
Step 1: 3-Phospho-D-glycerate <=> 3-Phosphonooxypyruvate. 3-Phospho-D-glycerate + NAD+ <=> 3-Phosphonooxypyruvate + NADH + H+ (R01513, EC 1.1.1.95). Catalysed by D-3-phosphoglycerate dehydrogenase / 2-oxoglutarate reductase: LMRG_02985.
Step 2: 3-Phosphonooxypyruvate <=> O-Phospho-L-serine. O-Phospho-L-serine + 2-Oxoglutarate <=> 3-Phosphonooxypyruvate + L-Glutamate (R04173, EC 2.6.1.52). Catalysed by phosphoserine aminotransferase: LMRG_01873.
Step 3: O-Phospho-L-serine => L-Serine. Reaction R00582. No gene is listed for this step.

[Formaldehyde assimilation, ribulose monophosphate pathway (module M00345, partly present)]
Step 1: D-Ribulose 5-phosphate + Formaldehyde <=> D-arabino-Hex-3-ulose 6-phosphate. Reaction R05338. No gene is listed for this step.
Step 2: D-arabino-Hex-3-ulose 6-phosphate <=> D-Fructose 6-phosphate. Reaction R05339. No gene is listed for this step.
Step 3: D-Fructose 6-phosphate <=> D-Fructose 1,6-bisphosphate. ATP + D-Fructose 6-phosphate <=> ADP + D-Fructose 1,6-bisphosphate (R00756, EC 2.7.1.11). Catalysed by 6-phosphofructokinase 1: LMRG_01396.
Step 4: D-Fructose 1,6-bisphosphate <=> D-Glyceraldehyde 3-phosphate. D-Fructose 1,6-bisphosphate <=> Glycerone phosphate + D-Glyceraldehyde 3-phosphate (R01068, EC 4.1.2.13). Catalysed by fructose-bisphosphate aldolase, class II: LMRG_00050, LMRG_02806, LMRG_02807.

[Further reactions]
L-Threonine => 2-Oxobutanoate. L-Threonine <=> 2-Oxobutanoate + Ammonia (R00996, EC 4.3.1.19). Catalysed by threonine dehydratase: LMRG_01139.
O-Phospho-L-homoserine => L-Threonine. O-Phospho-L-homoserine + H2O <=> L-Threonine + Orthophosphate (R01466, EC 4.2.3.1). Catalysed by threonine synthase: LMRG_01701.
L-Arogenate => L-Phenylalanine. L-Arogenate <=> L-Phenylalanine + H2O + CO2 (R00691, EC 4.2.1.51). Catalysed by prephenate dehydratase: LMRG_01434.
D-Ribose 5-phosphate => 5-Phospho-alpha-D-ribose 1-diphosphate. ATP + D-Ribose 5-phosphate <=> AMP + 5-Phospho-alpha-D-ribose 1-diphosphate (R01049, EC 2.7.6.1). Catalysed by ribose-phosphate pyrophosphokinase: LMRG_00190, LMRG_02621.
Pyruvate => Oxaloacetate. ATP + Pyruvate + HCO3- <=> ADP + Orthophosphate + Oxaloacetate (R00344, EC 6.4.1.1). Catalysed by pyruvate carboxylase: LMRG_00534.
3-Methyl-2-oxobutanoic acid => alpha-Isopropylmalate. alpha-Isopropylmalate + CoA <=> Acetyl-CoA + 3-Methyl-2-oxobutanoic acid + H2O (R01213, EC 2.3.3.13). Catalysed by 2-isopropylmalate synthase: LMRG_01135.
alpha-Isopropylmalate => (2R,3S)-3-Isopropylmalate. (2R,3S)-3-Isopropylmalate <=> alpha-Isopropylmalate (R10170, EC 4.2.1.33). Catalysed by 3-isopropylmalate/(R)-2-methylmalate dehydratase large subunit: LMRG_01137; 3-isopropylmalate/(R)-2-methylmalate dehydratase small subunit: LMRG_01138.
(2R,3S)-3-Isopropylmalate => 4-Methyl-2-oxopentanoate. (2R,3S)-3-Isopropylmalate + NAD+ <=> 4-Methyl-2-oxopentanoate + CO2 + NADH + H+ (R10052, EC 1.1.1.85). Catalysed by 3-isopropylmalate dehydrogenase: LMRG_01136.
L-Aspartate <=> Oxaloacetate. L-Aspartate + 2-Oxoglutarate <=> Oxaloacetate + L-Glutamate (R00355, EC 2.6.1.1). Catalysed by aspartate aminotransferase: LMRG_01044.
L-Aspartate => L-Asparagine. ATP + L-Aspartate + L-Glutamine + H2O <=> AMP + Diphosphate + L-Asparagine + L-Glutamate (R00578, EC 6.3.5.4). Catalysed by asparagine synthase (glutamine-hydrolysing): LMRG_01304.
L-Glutamate => L-Glutamine. ATP + L-Glutamate + Ammonia <=> ADP + Orthophosphate + L-Glutamine (R00253, EC 6.3.1.2). Catalysed by glutamine synthetase: LMRG_00749.
L-Glutamine => L-Glutamate. 2 L-Glutamate + NADP+ <=> L-Glutamine + 2-Oxoglutarate + NADPH + H+ (R00114, EC 1.4.1.13). Catalysed by glutamate synthase (NADPH) large chain: LMRG_02537; glutamate synthase (NADPH) small chain: LMRG_02538.
Glycine <=> L-Serine. 5,10-Methylenetetrahydrofolate + Glycine + H2O <=> Tetrahydrofolate + L-Serine (R00945, EC 2.1.2.1). Catalysed by glycine hydroxymethyltransferase: LMRG_01708.
L-Serine => Pyruvate. L-Serine <=> Pyruvate + Ammonia (R00220, EC 4.3.1.17, 4.3.1.19). Catalysed by L-serine dehydratase: LMRG_00959, LMRG_00960; threonine dehydratase: LMRG_01139.
(S)-1-Pyrroline-5-carboxylate => L-Proline. L-Proline + NAD+ <=> (S)-1-Pyrroline-5-carboxylate + NADH + H+ (R01248, EC 1.5.1.2). Catalysed by pyrroline-5-carboxylate reductase: LMRG_00089, LMRG_00839.
O-Phospho-L-serine => L-Cysteine. O-Phospho-L-serine + Hydrogen sulfide <=> L-Cysteine + Orthophosphate (R07274, EC 2.5.1.47). Catalysed by cysteine synthase: LMRG_02645.
L-Histidinol => L-Histidine. L-Histidinol + 2 NAD+ + H2O <=> L-Histidine + 2 NADH + 2 H+ (R01158, EC 1.1.1.23). Catalysed by histidinol dehydrogenase: LMRG_00249.
L-Leucine <=> 4-Methyl-2-oxopentanoate. L-Leucine + 2-Oxoglutarate <=> 4-Methyl-2-oxopentanoate + L-Glutamate (R01090, EC 2.6.1.42). Catalysed by branched-chain amino acid aminotransferase: LMRG_02078.

[Modules complete in this genome]
Valine/isoleucine biosynthesis, pyruvate => valine / 2-oxobutanoate => isoleucine (M00019)
Cysteine biosynthesis, serine => cysteine (M00021)
Shikimate pathway, phosphoenolpyruvate + erythrose-4P => chorismate (M00022)
Tryptophan biosynthesis, chorismate => tryptophan (M00023)
Histidine biosynthesis, PRPP => histidine (M00026)
Ornithine biosynthesis, glutamate => ornithine (M00028)
Citrate cycle, first carbon oxidation, oxaloacetate => 2-oxoglutarate (M00010)
Glycolysis, core module involving three-carbon compounds (M00002)
PRPP biosynthesis, ribose-5P => PRPP (M00005)
Lysine biosynthesis, acetyl-DAP pathway, aspartate => lysine (M00525)
Pentose phosphate pathway, non-oxidative phase, fructose-6P => ribose-5P (M00007)
Proline biosynthesis, glutamate => proline (M00015)
Methionine biosynthesis, aspartate => homoserine => methionine (M00017)
Threonine biosynthesis, aspartate => homoserine => threonine (M00018)
Isoleucine biosynthesis, threonine => 2-oxobutanoate => isoleucine (M00570)
Leucine biosynthesis, 2-oxoisovalerate => 2-oxoisocaproate (M00432)
Arginine biosynthesis, ornithine => arginine (M00844)
